pyridoxal 5'-phosphate biosynthesis I in an organism or community that the file does not name
Subsystem of bin_026 (David-Lee86/min-com-choc), a genome-scale metabolic model of an organism or community that the file does not name. It holds 7 reactions and 14 genes.

reaction | equation | compartment | EC | gene rule | PMID
RXN-13179 | 4-phosphooxy-L-threonine + NAD+ → 3-amino-1-hydroxyacetone 1-phosphate + CO2 + NADH | cytosol | - | bin_026_contig28_6382_7314_+ | -
pyridoxine 5'-phosphate synthase | 1-deoxy-D-xylulose 5-phosphate + 3-amino-1-hydroxyacetone 1-phosphate → H+ + pyridoxine 5'-phosphate + phosphate + 2 H2O | cytosol | - | (bin_026_contig78_522_869_-) or (bin_026_contig78_874_1254_-) | -
Pyridoxine 5-phosphate:oxygen oxidoreductase (deaminating) | dioxygen + pyridoxine 5'-phosphate → hydrogen peroxide + pyridoxal 5'-phosphate | cytosol | - | bin_026_contig473_15882_16325_- | -
D-erythrose 4-phosphate:NAD+ oxidoreductase | D-erythrose 4-phosphate + NAD+ + H2O → 4-phospho-D-erythronate + NADH + 2 H+ | cytosol | - | (bin_026_contig84_5162_5353_-) or (bin_026_contig84_4865_5110_-) | -
4-phospho-D-erythronate:NAD+ 2-oxidoreductase | 4-phospho-D-erythronate + NAD+ → H+ + (3R)-3-hydroxy-2-oxo-4 phosphooxybutanoate + NADH | cytosol | - | (bin_026_contig286_8709_9617_-) or (bin_026_contig286_8467_8712_-) | -
3-O-phospho-L-serine:2-oxoglutarate aminotransferase | 4-phosphooxy-L-threonine + 2-oxoglutarate ⇌ (3R)-3-hydroxy-2-oxo-4 phosphooxybutanoate + L-glutamate | cytosol | - | (bin_026_contig39_2180_2602_-) or (bin_026_contig39_3268_3399_-) or (bin_026_contig301_6580_7665_+) or (bin_026_contig39_2550_2903_-) | -
1-Deoxy-D-xylulose-5-phosphate pyruvate-lyase (carboxylating) | H+ + pyruvate + D-glyceraldehyde 3-phosphate → 1-deoxy-D-xylulose 5-phosphate + CO2 | cytosol | - | (bin_026_contig258_21800_23269_-) or (bin_026_contig258_23311_23664_-) | -

Genes: bin_026_contig473_15882_16325_-, bin_026_contig28_6382_7314_+, bin_026_contig286_8709_9617_-, bin_026_contig286_8467_8712_-, bin_026_contig84_5162_5353_-, bin_026_contig84_4865_5110_-, bin_026_contig78_522_869_-, bin_026_contig78_874_1254_-, bin_026_contig39_2180_2602_-, bin_026_contig39_3268_3399_-, bin_026_contig301_6580_7665_+, bin_026_contig39_2550_2903_-, bin_026_contig258_21800_23269_-, bin_026_contig258_23311_23664_-